One subsystem of AGORA2 Klebsiella pneumoniae UHKPC05, a genome-scale metabolic model of Klebsiella pneumoniae UHKPC05, version 2.01: 30 reactions and 30 genes.
Reactions are grouped by the subsystem they have in other AGORA2 strains.

1. 3-deoxy-D-manno-octulosonic-acid 8-phosphate synthease, reversible, EC 2.5.1.55
   D-Arabinose 5-phosphate + H2O + Phosphoenolpyruvate <=> 3-Deoxy-D-manno-octulosonate 8-phosphate + phosphate  (cytoplasm)
   Genes: Y968_RS23330
   MetaNetX MNXR3176

2. 3-deoxy-manno-octulosonate-8-phosphatase, EC 3.1.3.45
   H2O + 3-Deoxy-D-manno-octulosonate 8-phosphate => 3-Deoxy-D-manno-2-octulosonate + phosphate  (cytoplasm)
   Genes: WP_002918405.1 or Y968_RS03085
   MetaNetX MNXR3175

3. 3-deoxy-manno-octulosonate cytidylyltransferase, EC 2.7.7.38
   CTP + 3-Deoxy-D-manno-2-octulosonate => CMP-3-deoxy-D-manno-octulosonate + Diphosphate  (cytoplasm)
   Genes: Y968_RS16900 or WP_002898180.1 or WP_002889318.1 or Y968_RS12585
   MetaNetX MNXR69298

4. 3-deoxy-D-manno-octulosonic acid transferase, EC 2.4.99.13
   CMP-3-deoxy-D-manno-octulosonate + KDO-lipid IV(A) <=> CMP + H+ + KDO(2)-lipid IV(A)  (cytoplasm)
   MetaNetX MNXR3620

5. Endotoxin Synthesis (lauroyl transferase), EC 2.3.1.-
   Dodecanoyl-ACP (n-C12:0ACP) + KDO(2)-lipid IV(A) => acyl carrier protein + KDO(2)-lipid IV(A) with laurate  (cytoplasm)
   Genes: Y968_RS18115 or Y968_RS14440 or Y968_RS24005 or Y968_RS17685 or WP_004150825.1 or WP_002892400.1
   MetaNetX MNXR37169

6. Endotoxin Synthesis (myristoyl transferase), EC 2.3.1.-
   KDO(2)-lipid IV(A) with laurate + Myristoyl-ACP (n-C14:0ACP) => acyl carrier protein + KDO(2)-lipid (A)  (cytoplasm)
   Genes: WP_002911442.1
   MetaNetX MNXR26675

7. heptosyltransferase I (LPS core synthesis), EC 2.4.1.-
   ADP-L-glycero-D-manno-heptose + KDO(2)-lipid (A) => ADP + H+ + heptosyl-kdo2-lipidA  (cytoplasm)
   MetaNetX MNXR2941

8. heptosyltransferase II (LPS core synthesis), EC 2.4.1.-
   ADP-L-glycero-D-manno-heptose + heptosyl-kdo2-lipidA => ADP + H+ + heptosyl-heptosyl-kdo2-lipidA  (cytoplasm)
   Genes: Y968_RS01255
   MetaNetX MNXR2942

9. LPS heptose kinase I (LPS core synthesis), EC 2.7.1.166
   ATP + heptosyl-heptosyl-kdo2-lipidA => ADP + H+ + phospho-heptosyl-heptosyl-kdo2-lipidA  (cytoplasm)
   MetaNetX MNXR69227

10. heptosyltransferase III (LPS core synthesis), EC 2.4.1.-
   ADP-L-glycero-D-manno-heptose + phospho-heptosyl-heptosyl-kdo2-lipidA => ADP + H+ + heptosyl-phospho-heptosyl-heptosyl-kdo2-lipidA  (cytoplasm)
   Genes: Y968_RS01230
   MetaNetX MNXR83108

11. LPS heptose kinase II (LPS core synthesis), EC 2.7.1.167
   ATP + heptosyl-phospho-heptosyl-heptosyl-kdo2-lipidA => ADP + H+ + phospho-heptosyl-phospho-heptosyl-heptosyl-kdo2-lipidA  (cytoplasm)
   MetaNetX MNXR69228

12. 3-deoxy-D-manno-octulosonic acid transferase III (LPS core biosynthesis), EC 2.4.99.12
   CMP-3-deoxy-D-manno-octulosonate + phospho-heptosyl-phospho-heptosyl-heptosyl-kdo2-lipidA => CMP + H+ + kdo-phospho-heptosyl-phospho-heptosyl-heptosyl-kdo2-lipidA  (cytoplasm)
   Genes: Y968_RS01250
   MetaNetX MNXR69478

13. rhamnosyltransferase I (LPS core biosynthesis), EC 2.4.1.-
   dTDP-L-rhamnose + kdo-phospho-heptosyl-phospho-heptosyl-heptosyl-kdo2-lipidA => dTDP + H+ + inner core oligosaccharide lipid A (E coli)  (cytoplasm)
   MetaNetX MNXR94267

14. glucosyltransferase I (LPS core synthesis), EC 2.4.1.-
   inner core oligosaccharide lipid A (E coli) + UDPglucose => glucosyl-inner core oligosaccharide lipid A + H+ + UDP  (cytoplasm)
   Genes: Y968_RS01225
   MetaNetX MNXR94192

15. galactosyltransferase I (LPS core synthesis), EC 2.4.1.-
   glucosyl-inner core oligosaccharide lipid A + UDPglucose => galactosyl-glucosyl-inner core oligosaccharide lipid A + H+ + UDP  (cytoplasm)
   MetaNetX MNXR69104

16. glucosyltransferase II (LPS core synthesis), EC 2.4.1.-
   galactosyl-glucosyl-inner core oligosaccharide lipid A + UDPglucose => glucosyl-galactosyl-glucosyl-inner core oligosaccharide lipid A + H+ + UDP  (cytoplasm)
   MetaNetX MNXR69158

17. glucosyltransferase III (LPS core synthesis), EC 2.4.1.-
   glucosyl-galactosyl-glucosyl-inner core oligosaccharide lipid A + UDPglucose => glucosyl-glucosyl-galactosyl-glucosyl-inner core oligosaccharide lipid A + H+ + UDP  (cytoplasm)
   MetaNetX MNXR69159

18. heptosyltransferase IV (LPS core synthesis), EC 2.4.1.56
   ADP-L-glycero-D-manno-heptose + glucosyl-glucosyl-galactosyl-glucosyl-inner core oligosaccharide lipid A => ADP + core oligosaccharide lipid A + H+  (cytoplasm)
   MetaNetX MNXR83109

19. 3-deoxy-D-manno-octulosonic acid transferase, EC 2.4.99.12
   CMP-3-deoxy-D-manno-octulosonate + 2,3,23-Tetrakis(beta-hydroxymyristoyl)-D-glucosaminyl-1,6-beta-D-glucosamine 1,4-bisphosphate => CMP + H+ + KDO-lipid IV(A)  (cytoplasm)
   MetaNetX MNXR3619

20. sedoheptulose 7-phosphate isomerase (reversible), EC 5.3.1.-
   Sedoheptulose 7-phosphate <=> D-Glycero-D-manno-heptose 7-phosphate  (cytoplasm)
   MetaNetX MNXR19002

21. D-glycero-D-manno-heptose 7-phosphate kinase, EC 2.7.1.167, 2.7.7.70
   ATP + D-Glycero-D-manno-heptose 7-phosphate => ADP + D-Glycero-D-manno-heptose 1,7-bisphosphate + H+  (cytoplasm)
   MetaNetX MNXR58824

22. D-glycero-D-manno-heptose 1,7-bisphosphate phosphatase, EC 3.1.3.82, 3.1.3.83
   D-Glycero-D-manno-heptose 1,7-bisphosphate + H2O => D-Glycero-D-manno-heptose 1-phosphate + phosphate  (cytoplasm)
   Genes: Y968_RS12715 or WP_002911505.1
   MetaNetX MNXR2786

23. D-glycero-D-manno-hepose 1-phosphate adenyltransferase, EC 2.7.1.167, 2.7.7.70
   ATP + D-Glycero-D-manno-heptose 1-phosphate + H+ => ADP-D-glycero-D-manno-heptose + Diphosphate  (cytoplasm)
   MetaNetX MNXR74523

24. ADP-D-glycero-D-manno-heptose epimerase, EC 5.1.3.20
   ADP-D-glycero-D-manno-heptose => ADP-L-glycero-D-manno-heptose  (cytoplasm)
   Genes: Y968_RS01260
   MetaNetX MNXR74422

25. dTDP-4-dehydrorhamnose reductase, reversible, EC 1.1.1.133
   dTDP-4-dehydro-6-deoxy-L-mannose(2-) + H+ + NADPH <=> dTDP-L-rhamnose + NADP+  (cytoplasm)
   MetaNetX MNXR69950

26. UDP-3-O-acetylglucosamine deacetylase, EC 3.5.1.108
   H2O + UDP-3-O-(3-hydroxytetradecanoyl)-N-acetylglucosamine => Acetate + UDP-3-O-(3-hydroxytetradecanoyl)-D-glucosamine  (cytoplasm)
   Genes: WP_002888632.1 or Y968_RS12130
   MetaNetX MNXR56025

27. UDP-3-O-(3-hydroxymyristoyl)glucosamine acyltransferase, EC 2.3.1.191
   (R)-3-Hydroxytetradecanoyl-[acyl-carrier protein] + UDP-3-O-(3-hydroxytetradecanoyl)-D-glucosamine => acyl carrier protein + H+ + UDP-2,3-bis(3-hydroxytetradecanoyl)glucosamine  (cytoplasm)
   Genes: Y968_RS12605
   MetaNetX MNXR38093

28. Lipid A disaccaride synthase, EC 2.4.1.182
   2,3-Bis(3-hydroxytetradecanoyl)-beta-D-glucosaminyl 1-phosphate + UDP-2,3-bis(3-hydroxytetradecanoyl)glucosamine => H+ + Lipid A Disaccharide + UDP  (cytoplasm)
   Genes: WP_002889374.1 or Y968_RS12620
   MetaNetX MNXR55674

29. Tetraacyldisaccharide 4kinase, EC 2.7.1.130
   ATP + Lipid A Disaccharide => ADP + H+ + 2,3,23-Tetrakis(beta-hydroxymyristoyl)-D-glucosaminyl-1,6-beta-D-glucosamine 1,4-bisphosphate  (cytoplasm)
   Genes: Y968_RS16885 or WP_002898174.1
   MetaNetX MNXR5010

30. UDP-sugar hydrolase, EC 3.6.1.45
   H2O + UDP-2,3-bis(3-hydroxytetradecanoyl)glucosamine => 2 H+ + 2,3-Bis(3-hydroxytetradecanoyl)-beta-D-glucosaminyl 1-phosphate + UMP  (cytoplasm)
   Genes: WP_004151320.1 or Y968_RS14060
   MetaNetX MNXR5314

Genes: Y968_RS01260, Y968_RS18115, Y968_RS14440, Y968_RS24005, Y968_RS17685, WP_004150825.1, WP_002892400.1, WP_002911442.1, Y968_RS01225, Y968_RS12715, WP_002911505.1, Y968_RS01255, Y968_RS01230, Y968_RS16900, WP_002898180.1, WP_002889318.1, Y968_RS12585, WP_002918405.1, Y968_RS03085, Y968_RS23330, WP_002889374.1, Y968_RS12620, Y968_RS01250, Y968_RS16885, WP_002898174.1, Y968_RS12605, WP_002888632.1, Y968_RS12130, WP_004151320.1, Y968_RS14060

Subsystem: Lipopolysaccharide biosynthesis